A KEGG organism pathway
Organism: Abyssogena phaseoliformis symbiont (Prokaryotes > Bacteria > other Gammaproteobacteria > unclassified Gammaproteobacteria) (part 5 of 5)
Derived from the reference map by orthology, which does not show that the pathway is active here.

[Further reactions]
P1,P4-Bis(5'-adenosyl)tetraphosphate <=> ADP. P1,P4-Bis(5'-adenosyl)tetraphosphate + H2O <=> 2 ADP (R00125, EC 3.6.1.41). Catalysed by bis(5'-nucleosyl)-tetraphosphatase (symmetrical): apaH (CVPH_0649).
AMP <=> Adenosine. ATP + Adenosine <=> ADP + AMP (R00185, EC 2.7.1.20). Catalysed by adenosine kinase: pfkB (CVPH_1479).
3',5'-Cyclic AMP <=> AMP. 3',5'-Cyclic AMP + H2O <=> AMP (R00191, EC 3.1.4.53). Catalysed by 3',5'-cyclic-AMP phosphodiesterase: CVPH_0466.
dATP <=> dADP. dATP + Pyruvate <=> dADP + Phosphoenolpyruvate (R01138, EC 2.7.1.40). Catalysed by pyruvate kinase: pyk.
dADP <=> dAMP. ATP + dAMP <=> ADP + dADP (R01547, EC 2.7.4.3). Catalysed by adenylate kinase: adk.
dAMP <=> Deoxyadenosine. dAMP + H2O <=> Deoxyadenosine + Orthophosphate (R02088, EC 3.1.3.5). Catalysed by 5'/3'-nucleotidase: surE.
Cob(I)yrinate a,c diamide <=> Adenosyl cobyrinate a,c diamide. Cob(I)yrinate a,c diamide + ATP <=> Adenosyl cobyrinate a,c diamide + Triphosphate (R05220, EC 2.5.1.17). Catalysed by cob(I)alamin adenosyltransferase: cobO.
Dimethylallyl diphosphate <=> tRNA containing 6-isopentenyladenosine. Dimethylallyl diphosphate + tRNA adenine <=> Diphosphate + tRNA containing 6-isopentenyladenosine (R01122, EC 2.5.1.75). Catalysed by tRNA dimethylallyltransferase: miaA (CVPH_0916).
D-Fructose 1-phosphate <=> Glycerone phosphate. D-Fructose 1-phosphate <=> Glycerone phosphate + D-Glyceraldehyde (R02568, EC 4.1.2.13). Catalysed by fructose-bisphosphate aldolase, class II: fbaA.
CMP <=> Cytidine. CMP + H2O <=> Cytidine + Orthophosphate (R00511, EC 3.1.3.5). Catalysed by 5'/3'-nucleotidase: surE.
CDP <=> CMP. ATP + CMP <=> ADP + CDP (R00512, EC 2.7.4.25). Catalysed by CMP/dCMP kinase: cmk (CVPH_0599).
dUDP <=> dUMP. ATP + dUMP <=> ADP + dUDP (R02098, EC 2.7.4.9). Catalysed by dTMP kinase: tmk.
dUMP <=> dCMP. dCMP + H2O <=> dUMP + Ammonia (R01663, EC 3.5.4.12). Catalysed by dCMP deaminase: comEB (CVPH_0247).
Glutaconyl-1-CoA <=> Crotonoyl-CoA. Glutaconyl-1-CoA <=> Crotonoyl-CoA + CO2 (R03028, EC 1.3.8.6, 7.2.4.5). Catalysed by carboxybiotin decarboxylase: oadB.
D-Lysine <=> 6-Amino-2-oxohexanoate. D-Lysine + 2-Oxo acid <=> 6-Amino-2-oxohexanoate + D-Amino acid (R02851, EC 2.6.1.21). Catalysed by D-alanine transaminase: dat.
L-Serine <=> 5,10-Methylenetetrahydromethanopterin. L-Serine + 5,6,7,8-Tetrahydromethanopterin <=> 5,10-Methylenetetrahydromethanopterin + Glycine + H2O (R09099, EC 2.1.2.1). Catalysed by glycine hydroxymethyltransferase: glyA.
N-Acetyl-D-glucosamine <=> N-Acetyl-alpha-D-glucosamine 1-phosphate. N-Acetyl-D-glucosamine + ATP <=> N-Acetyl-alpha-D-glucosamine 1-phosphate + ADP (R08968, EC 2.7.1.162, 2.7.1.-). Catalysed by N-acetylmuramate 1-kinase: CVPH_0772.
Chitobiose <=> N-Acetyl-D-glucosamine. Chitobiose + H2O <=> 2 N-Acetyl-D-glucosamine (R00022, EC 3.2.1.52). Catalysed by beta-N-acetylhexosaminidase: nagZ (CVPH_0262).
Uroporphyrinogen I <=> Coproporphyrinogen I. Uroporphyrinogen I <=> Coproporphyrinogen I + 4 CO2 (R04972, EC 4.1.1.37). Catalysed by uroporphyrinogen decarboxylase: hemE.
Heme <=> Heme O. Heme + H2O + trans,trans-Farnesyl diphosphate <=> Heme O + Diphosphate (R07411, EC 2.5.1.141). Catalysed by heme o synthase: cyoE (CVPH_0036).
Heme O <=> Heme A. Heme O + H2O + 2 Acceptor <=> Heme A + 2 Reduced acceptor (R07412, EC 1.17.99.9). Catalysed by heme a synthase: CVPH_0039.
Hydroxyproline <=> L-1-Pyrroline-3-hydroxy-5-carboxylate. Hydroxyproline + NAD+ <=> L-1-Pyrroline-3-hydroxy-5-carboxylate + NADH + H+ (R03291, EC 1.5.1.2). Catalysed by pyrroline-5-carboxylate reductase: proC.
Hydroxyproline <=> L-1-Pyrroline-3-hydroxy-5-carboxylate. Hydroxyproline + NADP+ <=> L-1-Pyrroline-3-hydroxy-5-carboxylate + NADPH + H+ (R03293, EC 1.5.1.2). Catalysed by pyrroline-5-carboxylate reductase: proC.
alpha-D-Ribose 1-phosphate <=> D-Ribose 5-phosphate (R01057, EC 5.4.2.2). Catalysed by phosphomannomutase / phosphoglucomutase: algC.
UMP <=> Uridine. UMP + H2O <=> Uridine + Orthophosphate (R00963, EC 3.1.3.5). Catalysed by 5'/3'-nucleotidase: surE.
Thiamin diphosphate <=> Thiamin monophosphate. Thiamin diphosphate + H2O <=> Thiamin monophosphate + Orthophosphate (R00615, EC 3.6.1.-). Catalysed by ribosome biogenesis GTPase / thiamine phosphate phosphatase: rsgA.
Thiamin diphosphate <=> Thiamin triphosphate. Thiamin diphosphate + ADP <=> Thiamin triphosphate + AMP (R11319, EC 2.7.4.3). Catalysed by adenylate kinase: adk.
Inositol 1-phosphate <=> myo-Inositol. Inositol 1-phosphate + H2O <=> myo-Inositol + Orthophosphate (R01185, EC 3.1.3.25). Catalysed by myo-inositol-1(or 4)-monophosphatase: suhB.
2-Polyprenyl-6-methoxy-1,4-benzoquinone <=> 2-Polyprenyl-3-methyl-6-methoxy-1,4-benzoquinone. 2-Polyprenyl-6-methoxy-1,4-benzoquinone + S-Adenosyl-L-methionine <=> 2-Polyprenyl-3-methyl-6-methoxy-1,4-benzoquinone + S-Adenosyl-L-homocysteine (R08774). Catalysed by demethylmenaquinone methyltransferase / 2-methoxy-6-polyprenyl-1,4-benzoquinol methylase: ubiE.
meso-2,6-Diaminoheptanedioate <=> UDP-N-acetylmuramoyl-L-alanyl-gamma-D-glutamyl-meso-2,6-diaminopimelate. ATP + UDP-N-acetylmuramoyl-L-alanyl-D-glutamate + meso-2,6-Diaminoheptanedioate <=> ADP + Orthophosphate + UDP-N-acetylmuramoyl-L-alanyl-gamma-D-glutamyl-meso-2,6-diaminopimelate (R02788, EC 6.3.2.13). Catalysed by UDP-N-acetylmuramoyl-L-alanyl-D-glutamate--2,6-diaminopimelate ligase: murE (CVPH_1264).
UDP-N-acetylmuramoyl-L-alanyl-gamma-D-glutamyl-meso-2,6-diaminopimelate <=> UDP-N-acetylmuramoyl-L-alanyl-D-glutamyl-6-carboxy-L-lysyl-D-alanyl-D-alanine. ATP + UDP-N-acetylmuramoyl-L-alanyl-gamma-D-glutamyl-meso-2,6-diaminopimelate + D-Alanyl-D-alanine <=> ADP + Orthophosphate + UDP-N-acetylmuramoyl-L-alanyl-D-glutamyl-6-carboxy-L-lysyl-D-alanyl-D-alanine (R04617, EC 6.3.2.10). Catalysed by UDP-N-acetylmuramoyl-tripeptide--D-alanyl-D-alanine ligase: murF (CVPH_1267).
UDP-N-acetylmuramoyl-L-alanyl-D-glutamyl-6-carboxy-L-lysyl-D-alanyl-D-alanine <=> Undecaprenyl-diphospho-N-acetylmuramoyl-L-alanyl-D-glutamyl-meso-2,6-diaminopimeloyl-D-alanyl-D-alanine. UDP-N-acetylmuramoyl-L-alanyl-D-glutamyl-6-carboxy-L-lysyl-D-alanyl-D-alanine + di-trans,poly-cis-Undecaprenyl phosphate <=> UMP + Undecaprenyl-diphospho-N-acetylmuramoyl-L-alanyl-D-glutamyl-meso-2,6-diaminopimeloyl-D-alanyl-D-alanine (R05630, EC 2.7.8.13). Catalysed by phospho-N-acetylmuramoyl-pentapeptide-transferase: mraY (CVPH_0248).
Undecaprenyl-diphospho-N-acetylmuramoyl-L-alanyl-D-glutamyl-meso-2,6-diaminopimeloyl-D-alanyl-D-alanine <=> Undecaprenyl-diphospho-N-acetylmuramoyl-(N-acetylglucosamine)-L-alanyl-D-glutamyl-meso-2,6-diaminopimeloyl-D-alanyl-D-alanine. Undecaprenyl-diphospho-N-acetylmuramoyl-L-alanyl-D-glutamyl-meso-2,6-diaminopimeloyl-D-alanyl-D-alanine + UDP-N-acetyl-alpha-D-glucosamine <=> Undecaprenyl-diphospho-N-acetylmuramoyl-(N-acetylglucosamine)-L-alanyl-D-glutamyl-meso-2,6-diaminopimeloyl-D-alanyl-D-alanine + UDP (R05032, EC 2.4.1.227). Catalysed by UDP-N-acetylglucosamine--N-acetylmuramyl-(pentapeptide) pyrophosphoryl-undecaprenol N-acetylglucosamine transferase: murG (CVPH_0734).
O-Succinyl-L-homoserine <=> L-Homocysteine. O-Succinyl-L-homoserine + Hydrogen sulfide <=> L-Homocysteine + Succinate (R01288, EC 2.5.1.-). Catalysed by O-succinylhomoserine sulfhydrylase: metZ (CVPH_1449).
Nicotinate D-ribonucleotide <=> Nicotinate D-ribonucleoside. Nicotinate D-ribonucleotide + H2O <=> Nicotinate D-ribonucleoside + Orthophosphate (R03346, EC 3.1.3.5). Catalysed by 5'/3'-nucleotidase: surE.
NAD+ <=> NADP+. ATP + NAD+ <=> ADP + NADP+ (R00104, EC 2.7.1.23). Catalysed by NAD+ kinase: ppnK (CVPH_1523).
dGDP <=> dGTP. dGTP + Pyruvate <=> dGDP + Phosphoenolpyruvate (R01858, EC 2.7.1.40). Catalysed by pyruvate kinase: pyk.
dGDP <=> dGMP. ATP + dGMP <=> ADP + dGDP (R02090, EC 2.7.4.8). Catalysed by guanylate kinase: gmk.
dCDP <=> dCMP. ATP + dCMP <=> ADP + dCDP (R01665, EC 2.7.4.25). Catalysed by CMP/dCMP kinase: cmk.
L-Alanine <=> D-Alanine (R00401, EC 5.1.1.1). Catalysed by alanine racemase: alr (CVPH_0467).
D-Arginine <=> 5-Guanidino-2-oxopentanoate. D-Arginine + 2-Oxo acid <=> 5-Guanidino-2-oxopentanoate + D-Amino acid (R02924, EC 2.6.1.21). Catalysed by D-alanine transaminase: dat.
Indole <=> L-Tryptophan. L-Serine + Indole <=> L-Tryptophan + H2O (R00674, EC 4.2.1.20). Catalysed by tryptophan synthase alpha chain: trpA; tryptophan synthase beta chain: trpB.
Pyridoxal phosphate <=> Pyridoxamine phosphate. Pyridoxamine phosphate + H2O + Oxygen <=> Pyridoxal phosphate + Ammonia + Hydrogen peroxide (R00277, EC 1.4.3.5). Catalysed by pyridoxamine 5'-phosphate oxidase: pdxH.
Thymidine <=> dTMP. dTMP + H2O <=> Thymidine + Orthophosphate (R01569, EC 3.1.3.5). Catalysed by 5'/3'-nucleotidase: surE.
7,8-Diaminononanoate <=> 8-Amino-7-(carboxyamino)nonanoate. 7,8-Diaminononanoate + CO2 <=> 8-Amino-7-(carboxyamino)nonanoate (R12933, EC 6.3.3.3). Catalysed by dethiobiotin synthetase: bioD.
3-Hydroxypimeloyl-CoA <=> 3-Oxopimeloyl-CoA. 3-Hydroxypimeloyl-CoA + NAD+ <=> 3-Oxopimeloyl-CoA + NADH + H+ (R05305, EC 1.1.1.35). Catalysed by 3-hydroxyacyl-CoA dehydrogenase: fadB.
3-Oxopimeloyl-CoA <=> Glutaryl-CoA. 3-Oxopimeloyl-CoA + CoA <=> Glutaryl-CoA + Acetyl-CoA (R05586, EC 2.3.1.16). Catalysed by acetyl-CoA acyltransferase: fadA.
Biotin <=> Biotinyl-5'-AMP. ATP + Biotin <=> Diphosphate + Biotinyl-5'-AMP (R01074, EC 6.3.4.15). Catalysed by BirA family transcriptional regulator, biotin operon repressor / biotin---[acetyl-CoA-carboxylase] ligase: birA (CVPH_1204).
Biotinyl-5'-AMP <=> Holo-[carboxylase]. Biotinyl-5'-AMP + Apo-[carboxylase] <=> AMP + Holo-[carboxylase] (R05145, EC 6.3.4.15). Catalysed by BirA family transcriptional regulator, biotin operon repressor / biotin---[acetyl-CoA-carboxylase] ligase: birA.
HCO3- <=> CO2. HCO3- + H+ <=> CO2 + H2O (R10092, EC 4.2.1.1). Catalysed by carbonic anhydrase: cynT (CVPH_1210).
7,8-Dihydrobiopterin <=> Biopterin. 7,8-Dihydrobiopterin + NADP+ <=> Biopterin + NADPH + H+ (R12644, EC 1.5.1.33). Catalysed by pteridine reductase: CVPH_0407.
Tetrahydrobiopterin <=> Biopterin. Tetrahydrobiopterin + 2 NADP+ <=> Biopterin + 2 NADPH + 2 H+ (R01812, EC 1.5.1.33). Catalysed by pteridine reductase: CVPH_0407.
4a-Hydroxytetrahydrobiopterin <=> Dihydrobiopterin. 4a-Hydroxytetrahydrobiopterin <=> Dihydrobiopterin + H2O (R04734, EC 4.2.1.96). Catalysed by 4a-hydroxytetrahydrobiopterin dehydratase: phhB (CVPH_0945).
Tetrahydrobiopterin <=> 7,8-Dihydrobiopterin. Tetrahydrobiopterin + NADP+ <=> 7,8-Dihydrobiopterin + NADPH + H+ (R11765, EC 1.5.1.3, 1.5.1.33). Catalysed by dihydrofolate reductase: folA; pteridine reductase: CVPH_0407.
O-Acetyl-L-serine <=> S-Sulfo-L-cysteine. O-Acetyl-L-serine + Thiosulfate <=> S-Sulfo-L-cysteine + Acetate (R03132, EC 2.5.1.144). Catalysed by S-sulfo-L-cysteine synthase (O-acetyl-L-serine-dependent): cysM (CVPH_0930).
Molybdoenzyme molybdenum cofactor <=> Guanylyl molybdenum cofactor. Molybdoenzyme molybdenum cofactor + GTP <=> Guanylyl molybdenum cofactor + Diphosphate (R11581, EC 2.7.7.77). Catalysed by molybdenum cofactor guanylyltransferase: mobA (CVPH_0826).
5-Oxoproline <=> L-Glutamate. ATP + 5-Oxoproline + 2 H2O <=> ADP + Orthophosphate + L-Glutamate (R00251, EC 3.5.2.9). Catalysed by 5-oxoprolinase (ATP-hydrolysing) subunit A: CVPH_0681.
Propanoate <=> Propanoyl-CoA. ATP + Propanoate + CoA <=> AMP + Diphosphate + Propanoyl-CoA (R00925, EC 6.2.1.1). Catalysed by acetyl-CoA synthetase: acs.
D-Tagatose 6-phosphate <=> D-Tagatose 1,6-bisphosphate. D-Tagatose 6-phosphate + ATP <=> D-Tagatose 1,6-bisphosphate + ADP (R03236, EC 2.7.1.11). Catalysed by ATP-dependent phosphofructokinase / diphosphate-dependent phosphofructokinase: pfkA.
myo-Inositol 4-phosphate <=> myo-Inositol. myo-Inositol 4-phosphate + H2O <=> myo-Inositol + Orthophosphate (R01186, EC 3.1.3.25). Catalysed by myo-inositol-1(or 4)-monophosphatase: suhB.
3'-Phosphoadenylyl sulfate <=> Adenylyl sulfate. 3'-Phosphoadenylyl sulfate + H2O <=> Adenylyl sulfate + Orthophosphate (R00508, EC 3.1.3.7). Catalysed by 3'(2'), 5'-bisphosphate nucleotidase: cysQ (CVPH_1328).
sn-Glycerol 3-phosphate <=> Glycerone phosphate. sn-Glycerol 3-phosphate + NAD+ <=> Glycerone phosphate + NADH + H+ (R00842, EC 1.1.1.94). Catalysed by glycerol-3-phosphate dehydrogenase (NAD(P)+): gpsA (CVPH_1131).
sn-Glycerol 3-phosphate <=> Glycerone phosphate. sn-Glycerol 3-phosphate + NADP+ <=> Glycerone phosphate + NADPH + H+ (R00844, EC 1.1.1.94). Catalysed by glycerol-3-phosphate dehydrogenase (NAD(P)+): gpsA.
sn-Glycerol 3-phosphate <=> 1-Acyl-sn-glycerol 3-phosphate. Acyl phosphate + sn-Glycerol 3-phosphate <=> 1-Acyl-sn-glycerol 3-phosphate + Orthophosphate (R12241, EC 2.3.1.275). Catalysed by acyl phosphate:glycerol-3-phosphate acyltransferase: plsY (CVPH_1166).
1,2-Diacyl-sn-glycerol <=> Phosphatidate. ATP + 1,2-Diacyl-sn-glycerol <=> ADP + Phosphatidate (R02240, EC 2.7.1.107). Catalysed by diacylglycerol kinase (ATP): dgkA (CVPH_1205).
CDP-diacylglycerol <=> Phosphatidylglycerophosphate. CDP-diacylglycerol + sn-Glycerol 3-phosphate <=> CMP + Phosphatidylglycerophosphate (R01801, EC 2.7.8.5). Catalysed by CDP-diacylglycerol---glycerol-3-phosphate 3-phosphatidyltransferase: CVPH_1268.
CDP-diacylglycerol + Phosphatidylglycerol <=> Cardiolipin. Phosphatidylglycerol + CDP-diacylglycerol <=> Cardiolipin + CMP (R02030, EC 2.7.8.41). Catalysed by cardiolipin synthase (CMP-forming): CVPH_0165.
D-Glucose 6-phosphate <=> D-Fructose 6-phosphate (R00771, EC 5.3.1.9). Catalysed by glucose-6-phosphate isomerase: pgi.
D-Ornithine <=> 5-Amino-2-oxopentanoic acid. D-Ornithine + 2-Oxo acid <=> 5-Amino-2-oxopentanoic acid + D-Amino acid (R02459, EC 2.6.1.21). Catalysed by D-alanine transaminase: dat.
Cys-Gly <=> Glycine + L-Cysteine. Cys-Gly + H2O <=> L-Cysteine + Glycine (R00899, EC 3.4.11.1, 3.4.11.2). Catalysed by leucyl aminopeptidase: pepA (CVPH_0116); aminopeptidase N: pepN (CVPH_0411).
Glutathione <=> R-S-Glutathione. RX + Glutathione <=> Halide + R-S-Glutathione (R03522, EC 2.5.1.18). Catalysed by glutathione S-transferase: gst (CVPH_0271).
R-S-Cysteinylglycine <=> S-Substituted L-cysteine. R-S-Cysteinylglycine + H2O <=> S-Substituted L-cysteine + Glycine (R04951, EC 3.4.11.1, 3.4.11.2). Catalysed by leucyl aminopeptidase: pepA; aminopeptidase N: pepN.
Glutathione disulfide <=> Glutathione. 2 Glutathione + NADP+ <=> Glutathione disulfide + NADPH + H+ (R00115, EC 1.8.1.7). Catalysed by glutathione reductase (NADPH): gor (CVPH_0223).
Trithionate <=> HSO3-. Trithionate + HO- + NAD+ + 2 H2O <=> 3 HSO3- + NADH + H+ (R00295, EC 1.8.1.22). Catalysed by dissimilatory sulfite reductase alpha subunit: dsrA; dissimilatory sulfite reductase beta subunit: dsrB; dissimilatory sulfite reductase flavoprotein subunit: dsrL.
L-Asparagine <=> L-Aspartate. L-Asparagine + H2O <=> L-Aspartate + Ammonia (R00485, EC 3.5.1.1). Catalysed by L-asparaginase: ansA (CVPH_0074).
L-Asparagine <=> L-Aspartate. ATP + L-Aspartate + L-Glutamine + H2O <=> AMP + Diphosphate + L-Asparagine + L-Glutamate (R00578, EC 6.3.5.4). Catalysed by asparagine synthase (glutamine-hydrolysing): asnB (CVPH_0322).
ITP <=> IMP. ITP + H2O <=> IMP + Diphosphate (R00720, EC 3.6.1.66). Catalysed by XTP/dITP diphosphohydrolase: rdgB.
ITP <=> IDP. ATP + IDP <=> ADP + ITP (R00722, EC 2.7.4.6). Catalysed by nucleoside-diphosphate kinase: ndk.
ADP-ribose <=> D-Ribose 5-phosphate. ADP-ribose + H2O <=> AMP + D-Ribose 5-phosphate (R01054, EC 3.6.1.-). Catalysed by ADP compounds hydrolase: nudE (CVPH_1337).
Acyl-[acyl-carrier protein] <=> trans-2,3-Dehydroacyl-[acyl-carrier protein]. Acyl-[acyl-carrier protein] + NADP+ <=> trans-2,3-Dehydroacyl-[acyl-carrier protein] + NADPH + H+ (R01404, EC 1.3.1.10). Catalysed by enoyl-[acyl-carrier protein] reductase I: fabI.
Cob(I)alamin <=> Cobamide coenzyme. ATP + Cob(I)alamin <=> Triphosphate + Cobamide coenzyme (R01492, EC 2.5.1.17). Catalysed by cob(I)alamin adenosyltransferase: cobO.
Deoxycytidine <=> dCMP. dCMP + H2O <=> Deoxycytidine + Orthophosphate (R01664, EC 3.1.3.5). Catalysed by 5'/3'-nucleotidase: surE.
Pyridoxal <=> Pyridoxamine. Pyridoxamine + H2O + Oxygen <=> Pyridoxal + Ammonia + Hydrogen peroxide (R01710, EC 1.4.3.5). Catalysed by pyridoxamine 5'-phosphate oxidase: pdxH.
Pyridoxal <=> Pyridoxine. Pyridoxine + Oxygen <=> Pyridoxal + Hydrogen peroxide (R01711, EC 1.4.3.5). Catalysed by pyridoxamine 5'-phosphate oxidase: pdxH.
O-Acetyl-L-homoserine <=> L-Homoserine. Acetyl-CoA + L-Homoserine <=> CoA + O-Acetyl-L-homoserine (R01776, EC 2.3.1.31). Catalysed by homoserine O-succinyltransferase/O-acetyltransferase: metA.
Nicotinamide-beta-riboside <=> Nicotinamide D-ribonucleotide. Nicotinamide D-ribonucleotide + H2O <=> Nicotinamide-beta-riboside + Orthophosphate (R02323, EC 3.1.3.5). Catalysed by 5'/3'-nucleotidase: surE.
Nicotinamide D-ribonucleotide <=> NAD+. ATP + Nicotinamide D-ribonucleotide <=> Diphosphate + NAD+ (R00137, EC 2.7.7.18). Catalysed by nicotinate-nucleotide adenylyltransferase: nadD.
Nicotinamide D-ribonucleotide <=> Nicotinate D-ribonucleotide. Nicotinamide D-ribonucleotide + H2O <=> Nicotinate D-ribonucleotide + Ammonia (R02322, EC 3.5.1.42). Catalysed by nicotinamide-nucleotide amidase: cinA (CVPH_0412).
Deoxyuridine <=> dUMP. dUMP + H2O <=> Deoxyuridine + Orthophosphate (R02102, EC 3.1.3.5). Catalysed by 5'/3'-nucleotidase: surE.
(R)-S-Lactoylglutathione <=> Methylglyoxal. (R)-S-Lactoylglutathione <=> Glutathione + Methylglyoxal (R02530, EC 4.4.1.5). Catalysed by lactoylglutathione lyase: gloA (CVPH_1192).
beta-D-Fructose 6-phosphate <=> alpha-D-Glucose 6-phosphate. alpha-D-Glucose 6-phosphate <=> beta-D-Fructose 6-phosphate (R02740, EC 5.3.1.9). Catalysed by glucose-6-phosphate isomerase: pgi.
3-Oxoacyl-[acyl-carrier protein] <=> (3R)-3-Hydroxyacyl-[acyl-carrier protein]. (3R)-3-Hydroxyacyl-[acyl-carrier protein] + NADP+ <=> 3-Oxoacyl-[acyl-carrier protein] + NADPH + H+ (R02767, EC 1.1.1.100). Catalysed by 3-oxoacyl-[acyl-carrier protein] reductase: fabG.
(3R)-3-Hydroxyacyl-[acyl-carrier protein] <=> trans-2,3-Dehydroacyl-[acyl-carrier protein]. (3R)-3-Hydroxyacyl-[acyl-carrier protein] <=> trans-2,3-Dehydroacyl-[acyl-carrier protein] + H2O (R10208, EC 4.2.1.59). Catalysed by 3-hydroxyacyl-[acyl-carrier protein] dehydratase / trans-2-decenoyl-[acyl-carrier protein] isomerase: fabA; 3-hydroxyacyl-[acyl-carrier-protein] dehydratase: fabZ.
UDP-N-acetylmuramoyl-L-alanine <=> UDP-N-acetylmuramoyl-L-alanyl-D-glutamate. ATP + UDP-N-acetylmuramoyl-L-alanine + D-Glutamate <=> ADP + Orthophosphate + UDP-N-acetylmuramoyl-L-alanyl-D-glutamate (R02783, EC 6.3.2.9). Catalysed by UDP-N-acetylmuramoylalanine--D-glutamate ligase: murD (CVPH_0925).
UDP-N-acetylmuramoyl-L-alanyl-gamma-D-glutamyl-L-lysine <=> UDPMurNAc(oyl-L-Ala-D-gamma-Glu-L-Lys-D-Ala-D-Ala). ATP + UDP-N-acetylmuramoyl-L-alanyl-gamma-D-glutamyl-L-lysine + D-Alanyl-D-alanine <=> ADP + Orthophosphate + UDPMurNAc(oyl-L-Ala-D-gamma-Glu-L-Lys-D-Ala-D-Ala) (R04573, EC 6.3.2.10). Catalysed by UDP-N-acetylmuramoyl-tripeptide--D-alanyl-D-alanine ligase: murF.
UDPMurNAc(oyl-L-Ala-D-gamma-Glu-L-Lys-D-Ala-D-Ala) <=> MurAc(oyl-L-Ala-D-gamma-Glu-L-Lys-D-Ala-D-Ala)-diphospho-undecaprenol. UDPMurNAc(oyl-L-Ala-D-gamma-Glu-L-Lys-D-Ala-D-Ala) + di-trans,poly-cis-Undecaprenyl phosphate <=> UMP + MurAc(oyl-L-Ala-D-gamma-Glu-L-Lys-D-Ala-D-Ala)-diphospho-undecaprenol (R05629, EC 2.7.8.13). Catalysed by phospho-N-acetylmuramoyl-pentapeptide-transferase: mraY.
MurAc(oyl-L-Ala-D-gamma-Glu-L-Lys-D-Ala-D-Ala)-diphospho-undecaprenol <=> Undecaprenyl-diphospho-N-acetylmuramoyl-(N-acetylglucosamine)-L-alanyl-gamma-D-glutamyl-L-lysyl-D-alanyl-D-alanine. MurAc(oyl-L-Ala-D-gamma-Glu-L-Lys-D-Ala-D-Ala)-diphospho-undecaprenol + UDP-N-acetyl-alpha-D-glucosamine <=> Undecaprenyl-diphospho-N-acetylmuramoyl-(N-acetylglucosamine)-L-alanyl-gamma-D-glutamyl-L-lysyl-D-alanyl-D-alanine + UDP (R05662, EC 2.4.1.227). Catalysed by UDP-N-acetylglucosamine--N-acetylmuramyl-(pentapeptide) pyrophosphoryl-undecaprenol N-acetylglucosamine transferase: murG.
XTP <=> Xanthosine 5'-phosphate. XTP + H2O <=> Xanthosine 5'-phosphate + Diphosphate (R02720, EC 3.6.1.66). Catalysed by XTP/dITP diphosphohydrolase: rdgB.
Pantetheine <=> Pantetheine 4'-phosphate. ATP + Pantetheine <=> ADP + Pantetheine 4'-phosphate (R02971, EC 2.7.1.33). Catalysed by type III pantothenate kinase: coaX.
UDP-N-acetylmuramoyl-L-alanine <=> UDP-N-acetylmuramate. ATP + UDP-N-acetylmuramate + L-Alanine <=> ADP + Orthophosphate + UDP-N-acetylmuramoyl-L-alanine (R03193, EC 6.3.2.8). Catalysed by UDP-N-acetylmuramate--alanine ligase: murC (CVPH_0908).
3'-AMP <=> Adenosine. 3'-AMP + H2O <=> Adenosine + Orthophosphate (R01562, EC 3.1.3.6). Catalysed by 5'/3'-nucleotidase: surE.
3'-UMP <=> Uridine. 3'-UMP + H2O <=> Uridine + Orthophosphate (R01877, EC 3.1.3.6). Catalysed by 5'/3'-nucleotidase: surE.
Carbamate <=> Carbamoyl phosphate. ATP + Carbamate <=> ADP + Carbamoyl phosphate (R01395, EC 6.3.5.5). Catalysed by carbamoyl-phosphate synthase large subunit: carB; carbamoyl-phosphate synthase small subunit: carA.
Hydrogen selenide <=> Selenophosphoric acid. ATP + Hydrogen selenide + H2O <=> AMP + Selenophosphoric acid + Orthophosphate (R03595, EC 2.7.9.3). Catalysed by selenide, water dikinase: selD (CVPH_0683).
Glutaminyl-tRNA <=> L-Glutamine. ATP + L-Glutamine + tRNA(Gln) <=> AMP + Diphosphate + Glutaminyl-tRNA (R03652, EC 6.1.1.18). Catalysed by glutaminyl-tRNA synthetase: glnS (CVPH_1103).
Glutaminyl-tRNA <=> L-Glutamyl-tRNA(Gln). Glutaminyl-tRNA + L-Glutamate + Orthophosphate + ADP <=> L-Glutamyl-tRNA(Gln) + L-Glutamine + ATP + H2O (R03905, EC 6.3.5.7). Catalysed by aspartyl-tRNA(Asn)/glutamyl-tRNA(Gln) amidotransferase subunit A: gatA (CVPH_0293); aspartyl-tRNA(Asn)/glutamyl-tRNA(Gln) amidotransferase subunit B: gatB (CVPH_0294); aspartyl-tRNA(Asn)/glutamyl-tRNA(Gln) amidotransferase subunit C: gatC (CVPH_0292).
3'-CMP <=> Cytidine. 3'-CMP + H2O <=> Cytidine + Orthophosphate (R02370, EC 3.1.3.6). Catalysed by 5'/3'-nucleotidase: surE.
Selenohomocysteine <=> L-Selenomethionine. Selenohomocysteine + 5-Methyltetrahydropteroyltri-L-glutamate <=> L-Selenomethionine + Tetrahydropteroyltri-L-glutamate (R09365, EC 2.1.1.14). Catalysed by 5-methyltetrahydropteroyltriglutamate--homocysteine methyltransferase: metE.
L-Selenomethionine <=> Selenomethionyl-tRNA(Met). ATP + L-Selenomethionine + tRNA(Met) <=> AMP + Diphosphate + Selenomethionyl-tRNA(Met) (R04773, EC 6.1.1.10). Catalysed by methionyl-tRNA synthetase: metG (CVPH_0629).
Guanosine 3'-phosphate <=> Guanosine. Guanosine 3'-phosphate + H2O <=> Guanosine + Orthophosphate (R02148, EC 3.1.3.6). Catalysed by 5'/3'-nucleotidase: surE.
(S)-2-Aminobutanoate <=> 2-Oxobutanoate. (S)-2-Aminobutanoate + 2-Oxoglutarate <=> 2-Oxobutanoate + L-Glutamate (R10991, EC 2.6.1.42). Catalysed by branched-chain amino acid aminotransferase: ilvE.
(S)-2-Aminobutanoate <=> gamma-L-Glutamyl-L-2-aminobutyrate. ATP + L-Glutamate + (S)-2-Aminobutanoate <=> ADP + Orthophosphate + gamma-L-Glutamyl-L-2-aminobutyrate (R10993, EC 6.3.2.2). Catalysed by glutamate---cysteine ligase: gshA.
gamma-L-Glutamyl-L-2-aminobutyrate <=> Ophthalmate. ATP + gamma-L-Glutamyl-L-2-aminobutyrate + Glycine <=> ADP + Orthophosphate + Ophthalmate (R10994, EC 6.3.2.3). Catalysed by glutathione synthase: gshB.
H. pylori KDO2-lipid IVA <=> Stearoyl-KDO2-lipid IVA. Octadecanoyl-[acyl-carrier protein] + H. pylori KDO2-lipid IVA <=> Stearoyl-KDO2-lipid IVA + Acyl-carrier protein (R12193, EC 2.3.1.-). Catalysed by Kdo2-lipid IVA lauroyltransferase/acyltransferase: htrB, CVPH_0616.
Acyl-[acyl-carrier protein] <=> Acyl phosphate. Acyl-[acyl-carrier protein] + Orthophosphate <=> Acyl phosphate + Acyl-carrier protein (R12240, EC 2.3.1.274). Catalysed by phosphate acyltransferase: plsX (CVPH_0754).
Acyl-[acyl-carrier protein] + Malonyl-[acyl-carrier protein] <=> 3-Oxoacyl-[acyl-carrier protein] + CO2 + Acyl-carrier protein (R02768, EC 2.3.1.179, 2.3.1.41). Catalysed by 3-oxoacyl-[acyl-carrier-protein] synthase I: CVPH_1451; 3-oxoacyl-[acyl-carrier-protein] synthase II: fabF.

[Other genes on the map]
ccoN (CVPH_0047): cbb3-type cytochrome c oxidase subunit I [K00404; EC 7.1.1.9]
ccoO (CVPH_0048): cbb3-type cytochrome c oxidase subunit II [K00405]
ccoP (CVPH_0050): cbb3-type cytochrome c oxidase subunit III [K00406]
petA (CVPH_0015): ubiquinol-cytochrome c reductase iron-sulfur subunit [K00411; EC 7.1.1.8]
petB (CVPH_0014): ubiquinol-cytochrome c reductase cytochrome b subunit [K00412]
petC (CVPH_0013): ubiquinol-cytochrome c reductase cytochrome c1 subunit [K00413]
atpB (CVPH_1519): F0F1-type ATP synthase subunit A [K02108]
atpF (CVPH_1517): F0F1-type ATP synthase subunit B [K02109]
atpE (CVPH_1518): F0F1-type ATP synthase subunit C [K02110]
atpA (CVPH_1515): F0F1-type ATP synthase subunit alpha [K02111; EC 7.1.2.2, 7.2.2.1]
atpD (CVPH_1513): F0F1-type ATP synthase subunit beta [K02112; EC 7.1.2.2, 7.2.2.1]
atpH (CVPH_1516): F0F1-type ATP synthase subunit delta [K02113]
atpC (CVPH_1512): F0F1-type ATP synthase subunit epsilon [K02114]
atpG (CVPH_1514): F0F1-type ATP synthase subunit gamma [K02115]
coxD (CVPH_0043): cytochrome c oxidase subunit XI assembly protein [K02258]
CVPH_0042: cytochrome c oxidase subunit I [K02274; EC 7.1.1.9]
CVPH_0452: cytochrome c oxidase subunit I [K02274; EC 7.1.1.9]
CVPH_0041: cytochrome c oxidase subunit II [K02275; EC 7.1.1.9]
CVPH_0451: cytochrome c oxidase subunit II [K02275; EC 7.1.1.9]
coxC (CVPH_0044): cytochrome c oxidase subunit III [K02276; EC 7.1.1.9]
CVPH_1102: O-antigen polymerase [K02847; EC 2.4.99.26]
ftsI (CVPH_0233): cell division protein FtsI [K03587; EC 3.4.16.4]
mrdA (CVPH_0966): penicillin-binding protein 2 [K05515; EC 3.4.16.4]
dacA (CVPH_0770): D-alanyl-D-alanine carboxypeptidase (penicillin-binding protein 5/6) [K07258; EC 3.4.16.4]

Name of this pathway: Metabolic pathways - Abyssogena phaseoliformis symbiont
KEGG pathway aphf01100

[Modules complete in this genome]
Valine/isoleucine biosynthesis, pyruvate => valine / 2-oxobutanoate => isoleucine (M00019)
Serine biosynthesis, glycerate-3P => serine (M00020)
Shikimate pathway, phosphoenolpyruvate + erythrose-4P => chorismate (M00022)
Tryptophan biosynthesis, chorismate => tryptophan (M00023)
Histidine biosynthesis, PRPP => histidine (M00026)
Ornithine biosynthesis, glutamate => ornithine (M00028)
De novo purine biosynthesis, PRPP + glutamine => IMP (M00048)
Adenine ribonucleotide biosynthesis, IMP => ADP,ATP (M00049)
Guanine ribonucleotide biosynthesis, IMP => GDP,GTP (M00050)
Pyrimidine ribonucleotide biosynthesis, UMP => UDP/UTP,CDP/CTP (M00052)
Deoxyribonucleotide biosynthesis, ADP/GDP/CDP/UDP => dATP/dGTP/dCTP/dUTP (M00053)
beta-Oxidation, acyl-CoA synthesis (M00086)
CMP-KDO biosynthesis, ribulose-5P => CMP-KDO (M00063)
NADH:quinone oxidoreductase, prokaryotes (M00144)
Citrate cycle, first carbon oxidation, oxaloacetate => 2-oxoglutarate (M00010)
Glycolysis, core module involving three-carbon compounds (M00002)
PRPP biosynthesis, ribose-5P => PRPP (M00005)
NAD biosynthesis, aspartate => quinolinate => NAD (M00115)
Glutathione biosynthesis, glutamate => glutathione (M00118)
Lysine biosynthesis, succinyl-DAP pathway, aspartate => lysine (M00016)
Coenzyme A biosynthesis, pantothenate => CoA (M00120)
Heme biosynthesis, plants and bacteria, glutamate => heme (M00121)
Biotin biosynthesis, pimeloyl-ACP/CoA => biotin (M00123)
Cytochrome bc1 complex respiratory unit (M00151)
Cytochrome c oxidase, prokaryotes (M00155)
Glycine cleavage system (M00621)
Sulfur oxidation, SOX system, thiosulfate => sulfate (M00595)
Isoleucine biosynthesis, threonine => 2-oxobutanoate => isoleucine (M00570)
Pimeloyl-ACP biosynthesis, BioC-BioH pathway, malonyl-ACP => pimeloyl-ACP (M00572)
F-type ATPase, prokaryotes and chloroplasts (M00157)
Leucine biosynthesis, 2-oxoisovalerate => 2-oxoisocaproate (M00432)
Fatty acid biosynthesis, initiation (M00082)
Fatty acid biosynthesis, elongation (M00083)
Dissimilatory sulfate reduction, sulfate => H2S (M00596)
Pyruvate oxidation, pyruvate => acetyl-CoA (M00307)
Phosphatidylethanolamine (PE) biosynthesis, PA => PS => PE (M00093)
Arginine biosynthesis, ornithine => arginine (M00844)
Siroheme biosynthesis, glutamyl-tRNA => siroheme (M00846)
Lipoic acid biosynthesis, plants and bacteria, octanoyl-ACP => dihydrolipoyl-E2/H (M00881)
Molybdenum cofactor biosynthesis, GTP => molybdenum cofactor (M00880)
UDP-GlcNAc biosynthesis, prokaryotes, Fru-6P => UDP-GlcNAc (M00909)
PreQ1 biosynthesis, GTP => 7-Aminomethyl-7-deazaguanine (M00988)
UDP-MurNAc biosynthesis, anhMurNAc => UDP-MurNAc (M00996)
Sulfide oxidation, sulfide => sulfur (M00985)

[Related pathways]
Glycolysis / Gluconeogenesis; Citrate cycle (TCA cycle); Pentose phosphate pathway; Pentose and glucuronate interconversions; Fructose and mannose metabolism; Galactose metabolism; Fatty acid biosynthesis; Fatty acid degradation; Ubiquinone and other terpenoid-quinone biosynthesis; Oxidative phosphorylation; Arginine biosynthesis; Purine metabolism; Pyrimidine metabolism; Alanine, aspartate and glutamate metabolism; Glycine, serine and threonine metabolism; Monobactam biosynthesis; Cysteine and methionine metabolism; Valine, leucine and isoleucine degradation; Valine, leucine and isoleucine biosynthesis; Lysine biosynthesis; Lysine degradation; Arginine and proline metabolism; Histidine metabolism; Tyrosine metabolism; Phenylalanine metabolism; Benzoate degradation; Phenylalanine, tyrosine and tryptophan biosynthesis; Novobiocin biosynthesis; beta-Alanine metabolism; Selenocompound metabolism; Cyanoamino acid metabolism; D-Amino acid metabolism; Glutathione metabolism; Starch and sucrose metabolism; Amino sugar and nucleotide sugar metabolism; Streptomycin biosynthesis; Lipopolysaccharide biosynthesis; O-Antigen nucleotide sugar biosynthesis; Exopolysaccharide biosynthesis; Peptidoglycan biosynthesis; Teichoic acid biosynthesis; Glycerolipid metabolism; Inositol phosphate metabolism; Glycerophospholipid metabolism; alpha-Linolenic acid metabolism; Pyruvate metabolism; Glyoxylate and dicarboxylate metabolism; Propanoate metabolism; Butanoate metabolism; C5-Branched dibasic acid metabolism; One carbon pool by folate; Methane metabolism; Carbon fixation by Calvin cycle; Other carbon fixation pathways; Thiamine metabolism; Riboflavin metabolism; Vitamin B6 metabolism; Nicotinate and nicotinamide metabolism; Pantothenate and CoA biosynthesis; Biotin metabolism; Lipoic acid metabolism; Folate biosynthesis; Porphyrin metabolism; Terpenoid backbone biosynthesis; Pinene, camphor and geraniol degradation; Nitrogen metabolism; Sulfur metabolism; Biosynthesis of various plant secondary metabolites
